AGORA 1.03 Corynebacterium striatum ATCC 6940: Histidine metabolism
Organism: Corynebacterium striatum ATCC 6940
17 reactions and 24 genes.

1. ATP phosphoribosyltransferase, EC 2.4.2.17
   ATP + 5-Phospho-alpha-D-ribose 1-diphosphate → Diphosphate + 1-(5-Phosphoribosyl)-ATP  (cytosol)
   Genes: 525268.3.peg.2080 or 525268.3.peg.559

2. phosphoribosyl-ATP pyrophosphatase, EC 3.6.1.31
   H2O + 1-(5-Phosphoribosyl)-ATP → H+ + Diphosphate + 1-(5-Phosphoribosyl)-AMP  (cytosol)
   Genes: (g.1991.peg.1223 or g.1991.peg.1071) and g.1991.peg.1328

3. phosphoribosyl-AMP cyclohydrolase, EC 3.5.4.19
   H2O + 1-(5-Phosphoribosyl)-AMP → 1-(5-Phosphoribosyl)-5-[(5-phosphoribosylamino)methylideneamino]imidazole-4-carboxamide  (cytosol)
   Genes: (g.1991.peg.1071 or g.1991.peg.1223) and g.1991.peg.1328

4. 1-(5-phosphoribosyl)-5-[(5-phosphoribosylamino)methylideneamino)imidazole-4-carboxamide isomerase, EC 5.3.1.16
   1-(5-Phosphoribosyl)-5-[(5-phosphoribosylamino)methylideneamino]imidazole-4-carboxamide ⇌ 5-[(5-phospho-1-deoxyribulos-1-ylamino)methylideneamino]-1-(5-phosphoribosyl)imidazole-4-carboxamide  (cytosol)
   Genes: g.1991.peg.1709

5. Imidazole-glycerol-3-phosphate synthase, EC 2.4.2.-, 4.1.3.-, 4.3.2.
   L-glutamine + 5-[(5-phospho-1-deoxyribulos-1-ylamino)methylideneamino]-1-(5-phosphoribosyl)imidazole-4-carboxamide → 5-Amino-1-(5-Phospho-D-ribosyl)imidazole-4-carboxamide + D-erythro-1-(Imidazol-4-yl)glycerol 3-phosphate + L-glutamate(1-) + H+  (cytosol)
   Genes: 525268.3.peg.558

6. imidazoleglycerol-phosphate dehydratase, EC 4.2.1.19
   D-erythro-1-(Imidazol-4-yl)glycerol 3-phosphate → H2O + 3-(Imidazol-4-yl)-2-oxopropyl phosphate  (cytosol)
   Genes: 525268.3.peg.555

7. Histidinol-phosphate aminotransferase (EC 2.6.1.9)
   2-Oxoglutarate + L-Histidinol phosphate ⇌ L-glutamate(1-) + 3-(Imidazol-4-yl)-2-oxopropyl phosphate  (cytosol)
   Genes: 525268.3.peg.554

8. histidinol-phosphatase, EC 3.1.3.15
   H2O + L-Histidinol phosphate → L-Histidinol + phosphate  (cytosol)
   Genes: 525268.3.peg.368 or 525268.3.peg.560

9. histidinol dehydrogenase, EC 1.1.1.23
   H2O + L-Histidinol + 2 NAD+ → 3 H+ + L-histidine + 2 NADH  (cytosol)
   Genes: 525268.3.peg.2081 or 525268.3.peg.2082 or 525268.3.peg.553

10. Histidase
   L-histidine → Ammonium + Urocanate  (cytosol)
   Genes: g.1991.peg.1524

11. Urocanase, EC 4.2.1.49
   H2O + Urocanate → 4-Imidazolone-5-propanoate  (cytosol)
   Genes: g.1991.peg.1773

12. Imidazolonepropionase, EC 3.5.2, 3.5.2.7
   4-Imidazolone-5-propanoate + H2O → N-Formimidoyl-L-glutamate + H+  (cytosol)
   Genes: g.1991.peg.1874

13. formimidoylglutamase, EC 3.5.3.8
   N-Formimidoyl-L-glutamate + H2O + H+ → Formamide + L-glutamate(1-)  (cytosol)
   Genes: g.1991.peg.1273 or g.1991.peg.164

14. Histidine Decarboxylase, EC 4.1.1.22, 4.1.1.28
   H+ + L-histidine → CO2 + histamium  (cytosol)
   Genes: g.1991.peg.320

15. L-histidinol:NAD+ oxidoreductase
   L-Histidinol + NAD+ ⇌ H+ + L-Histidinal + NADH  (cytosol)
   Genes: g.1991.peg.1557 or g.1991.peg.1557

16. L-histidinal:NAD+ oxidoreductase
   H2O + L-Histidinal + NAD+ → 2 H+ + L-histidine + NADH  (cytosol)
   Genes: g.1991.peg.1557 or g.1991.peg.1557

17. Imidazole Acetaldeyde Dehydrogenase, EC 1.2.1.3
   H2O + imidazole-4-acetaldehyde + NAD+ → 2 H+ + imidazol-4-ylacetate + NADH  (cytosol)
   Genes: g.1991.peg.613 or g.1991.peg.1265 or g.1991.peg.227

Genes: 525268.3.peg.2080, 525268.3.peg.559, g.1991.peg.1273, g.1991.peg.164, g.1991.peg.1524, g.1991.peg.320, 525268.3.peg.2081, 525268.3.peg.2082, 525268.3.peg.553, g.1991.peg.1557, 525268.3.peg.368, 525268.3.peg.560, 525268.3.peg.554, 525268.3.peg.558, 525268.3.peg.555, g.1991.peg.613, g.1991.peg.1265, g.1991.peg.227, g.1991.peg.1874, g.1991.peg.1071, g.1991.peg.1223, g.1991.peg.1328, g.1991.peg.1709, g.1991.peg.1773